AGORA2 Helicobacter pylori Hp A 8, a genome-scale metabolic model of Helicobacter pylori Hp A 8: subsystems with one or two reactions
Reactions are grouped by the subsystem they have in other AGORA2 strains.

1. 2-Dehydro-3-deoxy-L-arabinonate hydro-lyase, EC 4.2.1.43
   2-Dehydro-3-deoxy-L-pentonate => 2,5-Dioxopentanoate + Water  (cytoplasm)
   Genes: WP_000659854.1 or DV54_RS08860
2. L-Gulono-1,4-lactone lactonohydrolase
   L-gulono-1,4-lactone + Water <=> L-gulonate + proton  (cytoplasm)
   Genes: WP_000173918.1
Subsystem: Ascorbate and aldarate metabolism

1. 4-oxalocrotonate tautomerase, EC 5.3.2.6
   2-Hydroxymuconate <=> 4-Oxalocrotonate  (cytoplasm)
   Genes: DV54_RS06325
Subsystem: Benzoate degradation

1. 2-hydroxyglutarate dehydrogenase, EC 1.1.99.2
   2-Oxoglutarate + proton + Nicotinamide adenine dinucleotide - reduced <=> 2-hydroxyglutarate + Nicotinamide adenine dinucleotide  (cytoplasm)
   Genes: WP_000285086.1 or DV54_RS08600
Subsystem: Butanoate metabolism

1. 2-Isopentenyl-diphosphate:ATP delta2-isopentenyltransferase
   ATP + Dimethylallyl diphosphate + proton <=> Isopentenyladenosine-5-triphosphate + Diphosphate  (cytoplasm)
   Genes: DV54_RS07435 or WP_000636096.1
2. 2-Isopentenyl-diphosphate:ADP delta2-isopentenyltransferase
   ADP + Dimethylallyl diphosphate + proton <=> Isopnetenyladenosine-5-diphosphate + Diphosphate  (cytoplasm)
   Genes: WP_000636096.1 or DV54_RS07435
Subsystem: Zeatin biosynthesis

1. 3-Hydroxypropionyl-CoA hydro-lyase
   3-hydroxypropanoyl-CoA(4-) <=> Water + acryloyl-CoA(4-)  (cytoplasm)
   Genes: DV54_RS02425 or WP_001124026.1
Subsystem: Carbon fixation pathways in prokaryotes

1. 4 hydroxybenzoate carboxy lyase phenol forming
   4-hydroxybenzoate + proton <=> Carbon dioxide + Phenol  (cytoplasm)
   Genes: WP_000226161.1
2. Acylamide aminohydrolase, EC 3.5.1.4
   Benzamide + Water => benzoate + Ammonium  (cytoplasm)
   Genes: DV54_RS03365
Subsystem: Aminobenzoate degradation

1. UDP-apiose:apigenin 7-O-beta-D-glucoside 2-O-beta-D-apiofuranosyltransferase
   Apigenin 7-O-beta-D-glucoside + UDP-apiose <=> Apigenin 7-O-[beta-D-apiosyl-(1->2)-beta-D-glucoside] + proton + UDP  (cytoplasm)
   Genes: DV54_RS03300
Subsystem: Plant polysaccharide degradation

1. Acetyl-CoA:cortisol O-acetyltransferase
   Acetyl-CoA + cortisol <=> Coenzyme A + Hydrocortisone acetate  (cytoplasm)
   Genes: WP_000886345.1
Subsystem: Steroid metabolism

1. Adenine Phosphoribosyltransferase, EC 2.4.2.7, 2.4.2.8
   Adenine + 5-Phospho-alpha-D-ribose 1-diphosphate => AMP + Diphosphate  (cytoplasm)
   Genes: DV54_RS04600 or WP_001006112.1
2. Guanine Phosphoribosyltransferase, EC 2.4.2.22, 2.4.2.7, 2.4.2.8
   Guanine + 5-Phospho-alpha-D-ribose 1-diphosphate => GMP + Diphosphate  (cytoplasm)
   Genes: DV54_RS05385
Subsystem: Nucleotide salvage pathway

1. biuret amidohydrolase
   Biuret + Water <=> Allophanate + Ammonium  (cytoplasm)
   Genes: DV54_RS05670 or WP_001185858.1
2. Biuret amidohydrolase
   Biuret + Water + proton <=> Carbon dioxide + Ammonium + Urea  (cytoplasm)
   Genes: DV54_RS05670 or WP_001185858.1
Subsystem: Atrazine degradation

1. Benzamide diffusion extracellular to periplasm
   Benzamide [extracellular] <=> Benzamide [periplasm]
Subsystem: Transport, extracellular

1. (3S)-citryl-CoA oxaloacetate-lyase (acetyl-CoA-forming)
   (3S)-Citryl-CoA <=> Acetyl-CoA + proton + Oxaloacetate  (cytoplasm)
   Genes: DV54_RS03360 or WP_000208838.1
Subsystem: C5-branched dibasic acid metabolism

1. Cytochrome c peroxidase, EC 1.11.1.5
   2 Ferrocytochrome C + Hydrogen peroxide + 2 proton => 2 Ferricytochrome c + 2 Water  (cytoplasm)
   Genes: WP_001884976.1
2. Inorganic Diphosphatase, EC 3.6.1.1
   Water + Diphosphate => proton + 2 hydrogenphosphate  (cytoplasm)
   Genes: DV54_RS04860 or WP_001046999.1
Subsystem: Oxidative phosphorylation

1. Diphosphomevalonate Decarboxylase, Cytosol
   (R)-5-Diphosphomevalonate + ATP => ADP + Carbon dioxide + Isopentenyl diphosphate + hydrogenphosphate  (cytoplasm)
   Genes: WP_001884817.1
2. (2E,6E)-farnesyl-diphosphate diphosphate-lyase(alpha-farnesene-forming)
   Farnesyl diphosphate <=> alpha-Farnesene + Diphosphate  (cytoplasm)
   Genes: WP_001094079.1 or DV54_RS05075
Subsystem: Squalene and cholesterol synthesis

1. glutamyl-tRNA reductase, EC 1.2.1.70
   L-Glutamyl-tRNA(Glu) + proton + Nicotinamide adenine dinucleotide phosphate - reduced => L-Glutamate 1-semialdehyde + Nicotinamide adenine dinucleotide phosphate + tRNA (Glu)  (cytoplasm)
   Genes: WP_000418306.1 or DV54_RS03095
2. Glutamyl-tRNA synthetase, EC 6.1.1.17
   ATP + L-glutamate + tRNA (Glu) => AMP + L-Glutamyl-tRNA(Glu) + Diphosphate  (cytoplasm)
   Genes: DV54_RS04130
Subsystem: tRNA Charging

1. Glycolate oxidase, EC 1.1.3.15
   glycolate + O2 => glyoxylate + Hydrogen peroxide  (cytoplasm)
   Genes: DV54_RS04295
2. (S)-2-Hydroxy-acid:oxygen 2-oxidoreductase
   O2 + (S)-2-Hydroxy acid <=> 2-Oxocarboxylate + Hydrogen peroxide  (cytoplasm)
   Genes: DV54_RS04295
Subsystem: Glyoxylate and dicarboxylate metabolism

1. geranial:NAD+ oxidoreductase
   Water + Nicotinamide adenine dinucleotide + trans-Citral <=> Geranic acid + 2 proton + Nicotinamide adenine dinucleotide - reduced  (cytoplasm)
   Genes: DV54_RS07210 or WP_000860900.1
Subsystem: Geraniol degradation

1. Sphingomyelin Phosphodiesterase, EC 3.1.4.12
   Water + sphingomyelin betaine => choline phosphate(1-) + N-acylsphingosine + proton  (cytoplasm)
   Genes: WP_000733559.1 or DV54_RS08560
Subsystem: Sphingolipid metabolism

1. Cystathionine Gamma-Lyase, EC 4.4.1.1
   Water + selenomethionine <=> 2-Oxobutanoate + Methaneselenol + Ammonium  (cytoplasm)
   Genes: 992053.3.1289.peg
2. Selanocystathionine Beta-Synthase, EC 4.2.1.22
   Selenohomocysteine + L-serine => Water + Selenocystathionine  (cytoplasm)
   Genes: DV54_RS08545
Subsystem: Selenoamino acid metabolism

1. iad[c] amidohydrolase, EC 3.5.1.4
   Water + Indole-3-acetamide => indole-3-acetate + Ammonium  (cytoplasm)
   Genes: DV54_RS03365
2. Imidazolonepropionase, EC 3.5.2.7
   4-Imidazolone-5-propanoate + Water => N-Formimidoyl-L-glutamate + proton  (cytoplasm)
   Genes: WP_000604413.1 or DV54_RS09600
Subsystem: Histidine metabolism

1. 3-Sulfoalanine Carboxy-Lyase, EC 4.1.1.15, 4.1.1.29
   L-cysteate(1-) + proton => Carbon dioxide + Taurine  (cytoplasm)
   Genes: DV54_RS02780 or WP_001158608.1
2. L-arginine:taurine amidinotransferase
   L-arginine + Taurine <=> Ornithine + Taurocyamine  (cytoplasm)
   Genes: WP_001155107.1 or DV54_RS09390
Subsystem: Taurine and hypotaurine metabolism

1. [Protein]-L-serine epimerase
   Protein serine <=> [Protein]-D-serine  (cytoplasm)
   Genes: WP_000690324.1 or DV54_RS04490
2. ATP:protein-L-histidine N(pi)-phosphotransferase
   ATP + Protein histidine => ADP + proton + Protein N-pros-phosphohistidine  (cytoplasm)
   Genes: WP_000404812.1 or DV54_RS06230
Subsystem: Histone phosphorylation

1. cis-2-Methyl-5-isopropylhexa-2,5-dienal dehydrogenase
   cis-2-Methyl-5-isopropylhexa-2,5-dienal + Water + Nicotinamide adenine dinucleotide <=> cis-2-Methyl-5-isopropylhexa-2,5-dienoic acid + 2 proton + Nicotinamide adenine dinucleotide - reduced  (cytoplasm)
   Genes: DV54_RS07210 or WP_000860900.1
2. trans-2-Methyl-5-isopropylhexa-2,5-dienal dehydrogenase
   Water + Nicotinamide adenine dinucleotide + trans-2-Methyl-5-isopropylhexa-2,5-dienal <=> 2 proton + Nicotinamide adenine dinucleotide - reduced + trans-2-Methyl-5-isopropylhexa-2,5-dienoic acid  (cytoplasm)
   Genes: DV54_RS07210 or WP_000860900.1
Subsystem: Limonene and pinene degradation

1. Spore photoproduct lyase (EC 4.1.99.-)
   2-Methylnaphthalene + Fumarate => Naphthyl-2-methyl-succinic acid  (cytoplasm)
   Genes: WP_000603445.1
Subsystem: Naphthalene degradation

1. (Z)-phenylacetaldehyde-oxime hydro-lyase
   (Z)-Phenylacetaldehyde oxime <=> Benzyl cyanide + Water  (cytoplasm)
   Genes: DV54_RS06410 or WP_000917950.1
Subsystem: Cyanoamino acid metabolism

1. Sucrose:sucrose 1F-beta-D-fructosyltransferase
   2 Sucrose <=> 1F-beta-D-Fructosylsucrose + D-glucose  (cytoplasm)
   Genes: WP_000559395.1
Subsystem: Starch and sucrose metabolism

1. S-Adenosyl-L-methionine:unsaturated-phospholipid methyltransferase
   S-Adenosyl-L-methionine + Phospholipid olefinic fatty acid <=> S-Adenosyl-L-homocysteine + proton + Phospholipid methylene fatty acid  (cytoplasm)
   Genes: DV54_RS09330
Subsystem: Isoquinoline alkaloid biosynthesis

1. Peptide-methionine thioredoxin-disulfide S-oxidoreductase
   Water + Peptide-L-methionine + Oxidized thioredoxin <=> Peptide-L-methionine (R)-S-oxide + Reduced thioredoxin  (cytoplasm)
   Genes: DV54_RS07980 or WP_000699019.1
Subsystem: Others

1. Isocitrate:NADP+ Oxidoreductase (Decarboxylating) Ec:1.1.1.42
   Isocitrate + Nicotinamide adenine dinucleotide phosphate <=> oxalatosuccinate(3-) + proton + Nicotinamide adenine dinucleotide phosphate - reduced  (cytoplasm)
   Genes: DV54_RS08940
2. Oxalosuccinate:NADP+ Oxidoreductase (Decarboxylating) Ec:1.1.1.42
   oxalatosuccinate(3-) + proton => 2-Oxoglutarate + Carbon dioxide  (cytoplasm)
   Genes: DV54_RS08940
Subsystem: Unassigned

1. ATP:Pantothenate 4-Phosphotransferase, EC 2.7.1.33
   N-[(R)-pantothenoyl]-L-cysteinate + ATP <=> N-((R)-4-Phosphopantothenoyl)-L-cysteine + ADP + proton  (cytoplasm)
   Genes: WP_025444838.1
Subsystem: CoA catabolism

1. Alcohol Dehydrogenase Bile Acid Biosynthesis
   Nicotinamide adenine dinucleotide + 5beta-cholestane-3alpha,7alpha,26-triol <=> proton + Nicotinamide adenine dinucleotide - reduced + 3alpha,7alpha-dihydroxy-5beta-cholestan-26-al  (cytoplasm)
   Genes: DV54_RS09610 or DV54_RS02405
Subsystem: Bile acid synthesis